Automatically generated model for Zebrafish-Liver-het - Zebrafish-Liver-het (SimonLammmm/ad-pd-retinoid), a genome-scale metabolic model of an organism or community that the file does not name: subsystems with one or two reactions
The model file names no subsystems; reactions are grouped by the subsystem or pathway that their identifiers have in BiGG, VMH, KEGG or MetaCyc, so a group may be only a fragment of its pathway.

1. Fe(II):oxygen oxidoreductase; [cytosol], EC 1.16.3.1
   O2 + 4 H+ + 4 Fe2+ => 2 H2O + 4 Fe3+  (cytoplasm)
2. Fe(II):oxygen oxidoreductase; [plasma membrane], EC 1.16.3.1
   O2 + 4 H+ + 4 Fe2+ => 2 H2O + 4 Fe3+  (extracellular space)
Subsystem: Porphyrin and chlorophyll metabolism

1. carbonate hydro-lyase (carbon-dioxide-forming); [cytosol], EC 4.2.1.1
   H+ + Bicarbonate => H2O + CO2  (cytoplasm)
2. carbonate hydro-lyase (carbon-dioxide-forming); [plasma membrane], EC 4.2.1.1
   H+ + Bicarbonate => H2O + CO2  (extracellular space)
Subsystem: Nitrogen metabolism

1. S-Adenosyl-L-homocysteine hydrolase [cytosol], EC 3.3.1.1
   H2O + S-Adenosyl-L-homocysteine => L-Homocysteine + Adenosine  (cytoplasm)
Subsystem: Methionine and cysteine metabolism

1. (S)-Malate:NADP+ oxidoreductase(oxaloacetate-decarboxylating) [cytosol], EC 1.1.1.40
   NADP+ + L-Malate => NADPH + CO2 + Pyruvate + H+  (cytoplasm)
2. inorganic diphosphatase [cytosol], EC 3.6.1.1
   H2O + Diphosphate => 2 Phosphate + H+  (cytoplasm)
Subsystem: Anaplerotic Reactions

1. Acetyl-CoA:acetyl-CoA C-acetyltransferase [endoplasmic reticulum membrane], EC 2.3.1.9
   2 Acetyl-CoA <=> CoA + Acetoacetyl-CoA  (cytoplasm)
2. acetyl-CoA carboxylase  [cytosol], EC 6.4.1.2
   ATP + Acetyl-CoA + Bicarbonate => ADP + Phosphate + H+ + Malonyl-CoA  (cytoplasm)
Subsystem: Membrane Lipid Metabolism

1. L-Glutamate 5-semialdehyde:NAD+ oxidoreductase [mitochondria], EC 1.5.1.12
   H2O + NAD+ + L-Glutamate 5-semialdehyde <=> NADH + L-Glutamate + H+  (mitochondrial matrix)
Subsystem: UREA CYCLE

1. Isocitrate:NADP+ oxidoreductase (decarboxylating) [mitochondria], EC 1.1.1.42
   NADP+ + Isocitrate <=> NADPH + CO2 + 2-Oxoglutarate + H+  (mitochondrial matrix)
Subsystem: Glutathione metabolism

1. UDP-N-acetyl-D-glucosamine 2-epimerase [cytosol], EC 5.1.3.14
   H2O + UDP-N-acetyl-D-glucosamine => UDP + N-Acetyl-D-mannosamine  (cytoplasm)
Subsystem: Amino sugar and nucleotide sugar metabolism

1. ATP:adenylylsulfate 3'-phosphotransferase [cytosol], EC 2.7.1.25
   ATP + Adenosine 5'-phosphosulfate => ADP + 3'-Phosphoadenylyl sulfate  (cytoplasm)
2. L-Cysteine hydrogen-sulfide-lyase (deaminating; pyruvate-forming) [cytosol], EC 4.4.1.1
   H2O + L-Cysteine => Ammonia + Pyruvate + Hydrogen sulfide  (cytoplasm)
Subsystem: Cysteine Metabolism

1. riboflavin-5-phosphate phosphohydrolase (acid optimum) [cytosol], EC 3.1.3.2
   H2O + FMN => Phosphate + Riboflavin  (cytoplasm)
2. Nicotinamide ribonucleotide phosphohydrolase [cytosol], EC 3.1.3.5
   H2O + NMN => Phosphate + N Ribosylnicotinamide C11H15N2O5  (cytoplasm)
Subsystem: Vitamin B2 metabolism

1. UTP:ammonia ligase (ADP-forming) [cytosol], EC 6.3.4.2
   ATP + Ammonia + UTP => ADP + Phosphate + CTP  (cytoplasm)
Subsystem: Nucleotide Metabolism

1. methanol:hydrogen-peroxide oxidoreductase [cytosol], EC 1.11.1.7
   Hydrogen peroxide + Methanol => 2 H2O + Formaldehyde  (cytoplasm)
Subsystem: Redox Metabolism

1. ATP:thiamine-diphosphate phosphotransferase [cytosol], EC 2.7.6.2
   ATP + Thiamine diphosphate => ADP + Thiamin triphosphate C12H16N4O10P3S  (cytoplasm)
2. Thiamin-triphosphate phosphohydrolase [cytosol], EC 3.6.1.28
   H2O + Thiamin triphosphate C12H16N4O10P3S => Phosphate + Thiamine diphosphate  (cytoplasm)
Subsystem: Thiamine metabolism

1. L-tyrosine:2-oxoglutarate aminotransferase [cytosol], EC 2.6.1.1
   2-Oxoglutarate + L-Tyrosine <=> L-Glutamate + 2-Hydroxy-3-(4-hydroxyphenyl)propenoate  (cytoplasm)
Subsystem: Tyrosine, Tryptophan, and Phenylalanine Metabolism

1. L-tyrosine:2-oxoglutarate aminotransferase [mitochondria], EC 2.6.1.1, 2.6.1.5
   2-Oxoglutarate + L-Tyrosine <=> L-Glutamate + 2-Hydroxy-3-(4-hydroxyphenyl)propenoate  (mitochondrial matrix)
Subsystem: Ubiquinone and other terpenoid-quinone biosynthesis

1. L-threonine acetaldehyde-lyase (glycine-forming) [cytosol], EC 4.1.2.5
   L-Threonine => Glycine + Acetaldehyde  (cytoplasm)
Subsystem: Threonine and Lysine Metabolism

1. L-serine hydro-lyase (adding hydrogen sulfide, L-cysteine-forming) [cytosol], EC 4.2.1.22
   L-Serine + Hydrogen sulfide => H2O + L-Cysteine  (cytoplasm)
Subsystem: Glycine, serine, alanine, and threonine metabolism

1. ITP:cytidine 5'-phosphotransferase [cytosol], EC 2.7.1.48
   ITP + Cytidine => CMP + IDP  (cytoplasm)
2. ATP:dUMP phosphotransferase [cytosol], EC 2.7.4.9
   ATP + DUMP <=> ADP + DUDP  (cytoplasm)
Subsystem: Nucleotide interconversion

1. ATP:N-acetyl-D-glucosamine 6-phosphotransferase [cytosol], EC 2.7.1.59
   ATP + N-Acetyl-D-glucosamine => ADP + N-Acetyl-D-glucosamine 6-phosphate  (cytoplasm)
Subsystem: Murein Recycling

1. ATP:(R)-glycerate 3-phosphotransferase [cytosol], EC 2.7.1.31
   ATP + (R)-Glycerate => ADP + 3-Phospho-D-glycerate  (cytoplasm)
Subsystem: Glyoxylate Metabolism

1. 5,6,7,8-tetrahydrobiopterin:NAD+ oxidoreductase [cytosol], EC 1.5.1.34
   NADH + H+ + 6,7-Dihydrobiopterin => NAD+ + Tetrahydrobiopterin  (cytoplasm)
Subsystem: Tetrahydrobiopterin

1. 5,6,7,8-tetrahydrobiopterin:NADP+ oxidoreductase [cytosol], EC 1.5.1.34
   NADPH + H+ + 6,7-Dihydrobiopterin => NADP+ + Tetrahydrobiopterin  (cytoplasm)
Subsystem: TETRAHYDROBIOPTERIN METABOLISM

1. L-Phenylalanine,tetrahydrobiopterin:oxygen oxidoreductase (4-hydroxylating) [cytosol], EC 1.14.16.1
   O2 + L-Phenylalanine + Tetrahydrobiopterin => H2O + L-Tyrosine + 6,7-Dihydrobiopterin  (cytoplasm)
Subsystem: Homogentisate Pathway

1. acetyl-CoA:D-glucosamine-6-phosphate N-acetyltransferase [cytosol], EC 2.3.1.4
   Acetyl-CoA + D-Glucosamine 6-phosphate => CoA + N-Acetyl-D-glucosamine 6-phosphate  (cytoplasm)
2. N-Acetyl-D-glucosamine 1-phosphate 1,6-phosphomutase [cytosol], EC 5.4.2.3
   N-Acetyl-D-glucosamine 6-phosphate <=> N-Acetyl-D-glucosamine 1-phosphate  (cytoplasm)
Subsystem: Aminosugars metabolism

1. (R)-Mevalonate:NADP+ oxidoreductase (CoA acylating) [endoplasmic reticulum membrane], EC 1.1.1.34
   2 NADPH + 2 H+ + Hydroxymethylglutaryl CoA C27H39N7O20P3S => 2 NADP+ + CoA + R Mevalonate C6H11O4  (cytoplasm)
Subsystem: Sterol Biosynthesis

1. XMP:pyrophosphate phosphoribosyltransferase [cytosol], EC 2.4.2.8
   Diphosphate + Xanthosine 5'-phosphate <=> 5-Phospho-alpha-D-ribose 1-diphosphate + Xanthine  (cytoplasm)
Subsystem: Purine catabolism

1. ATP:1,2-diacylglycerol 3-phosphotransferase [plasma membrane], EC 2.7.1.107
   ATP + Diacylglycerol => ADP + Phosphatidate  (cytoplasm)
Subsystem: Cell Wall/Membrane/Envelope Metabolism

1. ATP:(R)-mevalonate 5-phosphotransferase [cytosol], EC 2.7.1.36
   ATP + R Mevalonate C6H11O4 => ADP + R 5-Phosphomevalonate C6H10O7P  (cytoplasm)
2. ATP:(R)-5-phosphomevalonate phosphotransferase [cytosol], EC 2.7.4.2
   ATP + R 5-Phosphomevalonate C6H10O7P => ADP + R 5-Diphosphomevalonate C6H10O10P2  (cytoplasm)
Subsystem: Squalene and cholesterol synthesis

1. Estradiol-17beta:NADP+ 17-oxidoreductase [endoplasmic reticulum membrane], EC 1.1.1.62
   NADP+ + Estradiol c <=> NADPH + H+ + Estrone c  (cytoplasm)
Subsystem: Steroid Metabolism

1. Bilirubin:NAD+ oxidoreductase [cytosol], EC 1.3.1.24
   NADH + H+ + Biliverdin => NAD+ + Bilirubin  (cytoplasm)
2. Bilirubin:NADP+ oxidoreductase [cytosol], EC 1.3.1.24
   NADPH + H+ + Biliverdin <=> NADP+ + Bilirubin  (cytoplasm)
Subsystem: Heme Degradation

1. 4-aminobutanal:NAD+ 1-oxidoreductase; [mitochondria], EC 1.2.1.3
   H2O + NAD+ + 4-Aminobutanal <=> NADH + H+ + 4-Aminobutanoate  (mitochondrial matrix)
Subsystem: Other Amino Acid Metabolism

1. 4-Hydroxyphenylacetaldehyde:NAD+ oxidoreductase [cytosol], EC 1.2.1.5
   H2O + NAD+ + 4-Hydroxyphenylacetaldehyde => NADH + H+ + 4-Hydroxyphenylacetate  (cytoplasm)
Subsystem: Aromatic Acid Breakdown

1. ATP:pantetheine-4'-phosphate adenylyltransferase [cytosol], EC 2.7.7.3
   ATP + Pantetheine 4'-phosphate => Diphosphate + Dephospho-CoA  (cytoplasm)
2. Dephospho-CoA nucleotidohydrolase [plasma membrane], EC 3.6.1.9
   H2O + Dephospho-CoA => AMP + Pantetheine 4'-phosphate  (extracellular space)
Subsystem: COA SYNTHESIS

1. 11-cis-Retinol:NAD+ oxidoreductase [endoplasmic reticulum], EC 1.1.1.105
   NAD+ + Retinol cis 11 c <=> NADH + H+ + Retinal 11 cis c  (endoplasmic reticulum lumen)
Subsystem: Retinol metabolism

1. 5-Phospho-D-ribosylamine:glycine ligase (ADP-forming) [cytosol], EC 6.3.4.13
   ATP + Glycine + 5-Phospho-beta-D-ribosylamine => ADP + Phosphate + N1-(5-Phospho-D-ribosyl)glycinamide  (cytoplasm)
2. 1-(5-Phosphoribosyl)-5-amino-4-carboxyimidazole:L-aspartate ligase (ADP-forming) [cytosol], EC 6.3.2.6
   ATP + L-Aspartate + 5-amino-1-(5-phospho-D-ribosyl)imidazole-4-carboxylate <=> ADP + Phosphate + (S)-2-[5-Amino-1-(5-phospho-D-ribosyl)imidazole-4-carboxamido]succinate  (cytoplasm)
Subsystem: Purine synthesis

1. 1-(5-phospho-D-ribosyl)-5-amino-4-imidazolecarboxylate carboxy-lyase [cytosol], EC 4.1.1.21
   5-amino-1-(5-phospho-D-ribosyl)imidazole-4-carboxylate <=> CO2 + 5-amino-1-(5-phospho-D-ribosyl)imidazole  (cytoplasm)
Subsystem: IMP Biosynthesis

1. biotin-carboxyl-carrier-protein:carbon-dioxide ligase (ADP-forming) [cytosol], EC 6.3.4.14
   ATP + Bicarbonate + Holo-[carboxylase] <=> ADP + Phosphate + Carboxybiotin-carboxyl-carrier protein  (cytoplasm)
Subsystem: Biotin metabolism

1. lanosterol D24-reductase [endoplasmic reticulum membrane], EC 1.3.1.72
   NADPH [cytoplasm] + H+ [cytoplasm] + Chlstol r [membrane] => NADP+ [cytoplasm] + Lthstrl r [membrane]
Subsystem: Biosynthesis of steroids

1. Phosphatidylcholine 2-acylhydrolase [cytosol], EC 3.1.1.4
   H2O [cytoplasm] + Phosphatidylcholine [cytoplasm] => Linoleate [membrane] + 2-Lysolecithin [membrane]
2. Phosphatidylcholine 2-acylhydrolase [extracellular], EC 3.1.1.4
   H2O [extracellular space] + Phosphatidylcholine [extracellular space] => Linoleate [membrane] + 2-Lysolecithin [membrane]
Subsystem: Linoleic acid metabolism

1. aminoalcoholphosphotransferase (AAPT1) [endoplasmic reticulum membrane], EC 2.7.8.1
   CMP [cytoplasm] + Plasmenylethanolamine [membrane] <=> CDPethanolamine C11H19N4O11P2 [cytoplasm] + 1-Alkenyl-2-acylglycerol [membrane]
Subsystem: Cell wall biosynthesis

1. SMO2-2 (sterol 4-alpha-methyl-oxidase 2); C-4 methylsterol oxidase [endoplasmic reticulum membrane], EC 1.14.13.72
   3 NADPH [cytoplasm] + 3 O2 [cytoplasm] + 3 H+ [cytoplasm] + 14-Demethyllanosterol [membrane] => 4 H2O [cytoplasm] + 3 NADP+ [cytoplasm] + 4alpha-Methylzymosterol-4-carboxylate [membrane]
Subsystem: Sterol Metabolism

1. 5-fluorouridine:phosphate alpha-D-ribosyltransferase [cytosol], EC 2.4.2.3
   Alpha-D-Ribose 1-phosphate + 5-Fluorouracil <=> Phosphate + 5-Fluorouridine monophosphate  (cytoplasm)
2. 5-fluorouridine monophosphate:diphosphate phospho-alpha-D-ribosyl-transferase [cytosol], EC 2.4.2.10
   5-Phospho-alpha-D-ribose 1-diphosphate + 5-Fluorouracil => Diphosphate + 5-Fluorouridine monophosphate  (cytoplasm)
Subsystem: Drug metabolism - other enzymes

1. N-acetylneuraminate transport into lysososme
   H+ [cytoplasm] + N-Acetylneuraminate [cytoplasm] <=> H+ [lysosomal lumen] + N-Acetylneuraminate [lysosomal lumen]
2. V-type ATPase, H+ transporting, lysosomal, EC 3.6.3.14
   H2O [cytoplasm] + ATP [cytoplasm] + 3 H+ [cytoplasm] => ADP [cytoplasm] + Phosphate [cytoplasm] + 4 H+ [lysosomal lumen]
Subsystem: Transport, Lysosomal

1. 2-Oxobutanoate dehydrogenase [cytosol], EC 1.11.1.6
   2 Hydrogen peroxide => 2 H2O + O2  (mitochondrial matrix)
2. superoxide dismutase [mitochondria], EC 1.15.1.1
   2 H+ + 2 Superoxide anion => O2 + Hydrogen peroxide  (mitochondrial matrix)
Subsystem: ROS Detoxification

1. transport into the mitochondria from cytosol (carnitine) [mitochondria]
   propionyl-carnitine [cytoplasm] => propionyl-carnitine [mitochondrial matrix]
2. carnitine O-aceyltransferase [mitochondria], EC 2.3.1.7
   CoA + propionyl-carnitine => Propanoyl-CoA + L-Carnitine  (mitochondrial matrix)
Subsystem: Carnitine shuttle

1. L-glutamate 5-semialdehyde dehydratase, reversible, spontaneous [mitochondria]
   L-Glutamate 5-semialdehyde <=> H2O + H+ + 1-Pyrroline-5-carboxylate  (mitochondrial matrix)
Subsystem: Proline Metabolism

1. Spermine oxidase
   H2O + O2 + Spermine C10H30N4 <=> Hydrogen peroxide + Spermidine + beta-Aminopropion aldehyde  (cytoplasm)
Subsystem: SPERMINE DEGRADATION

1. 1-acylglycerol-3-phosphate O-acyltransferase 1 (C16:0, C18:2), EC 2.7.1.48
   1-Acyl sn glycerol 3-phosphate C1920H3622O700P100 [cytoplasm] + Lnlccoa c [membrane] => CoA [cytoplasm] + Phosphatidate [cytoplasm]
Subsystem: Expanded DAG metabolism

1. Fe(III) reduction (ascorbate)[extracellular]
   L-Ascorbate + 2 Fe3+ => 2 H+ + Dhdascb c + 2 Fe2+  (extracellular space)
Subsystem: Heme Biosynthesis